Lactobacillus rhamnosus strain BPL15 (Tjmoutinho/Lactobacillus): Transport (part 2 of 2)
Organism: Lacticaseibacillus rhamnosus
113 reactions and 110 genes.
The model file names no subsystems; reactions are grouped by the subsystem or pathway that their identifiers have in BiGG, VMH, KEGG or MetaCyc, so a group may be only a fragment of its pathway.

51. riboflavin transport in via proton symport (rxn05645_c)
   H+ [extracellular] + Riboflavin [extracellular] <=> H+ [cytosol] + Riboflavin [cytosol]
   Genes: 47715__SBML_DOTwSBML_DOT__peg_._2365

52. ATP phosphohydrolase (disaccharide-importing) (rxn05608_c), EC 3.6.3.18
   H2O [cytosol] + ATP [cytosol] + Amylotriose [extracellular] => ADP [cytosol] + Phosphate [cytosol] + H+ [cytosol] + Amylotriose [cytosol]
   Genes: 47715__SBML_DOTwSBML_DOT__peg_._2821

53. D-alanine transport via proton symport (rxn05494_c), EC 2.A.3.1.-
   H+ [extracellular] + D-Alanine [extracellular] <=> H+ [cytosol] + D-Alanine [cytosol]
   Genes: 47715__SBML_DOTwSBML_DOT__peg_._2779 or 47715__SBML_DOTwSBML_DOT__peg_._2779

54. monosaccharide-transporting ATPase (rxn05549_c), EC 3.6.3.17
   H2O [cytosol] + ATP [cytosol] + Thyminose [extracellular] => ADP [cytosol] + Phosphate [cytosol] + H+ [cytosol] + Thyminose [cytosol]
   Genes: 47715__SBML_DOTwSBML_DOT__peg_._449 and 47715__SBML_DOTwSBML_DOT__peg_._450 and 47715__SBML_DOTwSBML_DOT__peg_._451

55. Maltose-ABC transport (rxn05170_c), EC 3.6.3.18, 3.6.3.19, 3.A.1.1.-
   H2O [cytosol] + ATP [cytosol] + Maltose [extracellular] => ADP [cytosol] + Phosphate [cytosol] + H+ [cytosol] + Maltose [cytosol]
   Genes: 47715__SBML_DOTwSBML_DOT__peg_._2821

56. Isethionate transport via ABC system (rxn05594_c)
   H2O [cytosol] + ATP [cytosol] + Isethionate [extracellular] => ADP [cytosol] + Phosphate [cytosol] + H+ [cytosol] + Isethionate [cytosol]
   Genes: 47715__SBML_DOTwSBML_DOT__peg_._1311

57. butanesulfonate transport via ABC system (rxn05512_c)
   H2O [cytosol] + ATP [cytosol] + butanesulfonate [extracellular] => ADP [cytosol] + Phosphate [cytosol] + H+ [cytosol] + butanesulfonate [cytosol]
   Genes: 47715__SBML_DOTwSBML_DOT__peg_._1311

58. L-lysine reversible transport via proton symport (rxn09674_c)
   L-Lysine [extracellular] + H+ [extracellular] <=> L-Lysine [cytosol] + H+ [cytosol]
   Genes: 47715__SBML_DOTwSBML_DOT__peg_._1881

59. Glycine betaine transport via ABC system (rxn05181_c), EC 3.A.1.12.-
   H2O [cytosol] + ATP [cytosol] + BET [extracellular] => ADP [cytosol] + Phosphate [cytosol] + H+ [cytosol] + BET [cytosol]
   Genes: ((47715__SBML_DOTwSBML_DOT__peg_._1131 or 47715__SBML_DOTwSBML_DOT__peg_._1611) and (47715__SBML_DOTwSBML_DOT__peg_._1131 or 47715__SBML_DOTwSBML_DOT__peg_._1612) and (47715__SBML_DOTwSBML_DOT__peg_._1132 or 47715__SBML_DOTwSBML_DOT__peg_._1610)) or (47715__SBML_DOTwSBML_DOT__peg_._1132 or 47715__SBML_DOTwSBML_DOT__peg_._1610)

60. Gly-Try ABC transporters (rxn12851_c), EC 3.A.1.5.-
   H2O [cytosol] + ATP [cytosol] + Gly-Tyr [extracellular] => ADP [cytosol] + Phosphate [cytosol] + H+ [cytosol] + Gly-Tyr [cytosol]
   Genes: (47715__SBML_DOTwSBML_DOT__peg_._1700 or 47715__SBML_DOTwSBML_DOT__peg_._1826 or 47715__SBML_DOTwSBML_DOT__peg_._2115) or (47715__SBML_DOTwSBML_DOT__peg_._1698 or 47715__SBML_DOTwSBML_DOT__peg_._1823 or 47715__SBML_DOTwSBML_DOT__peg_._2117) or (47715__SBML_DOTwSBML_DOT__peg_._1699 or 47715__SBML_DOTwSBML_DOT__peg_._1825 or 47715__SBML_DOTwSBML_DOT__peg_._2114) or (47715__SBML_DOTwSBML_DOT__peg_._1695 or 47715__SBML_DOTwSBML_DOT__peg_._1696 or 47715__SBML_DOTwSBML_DOT__peg_._2118 or 47715__SBML_DOTwSBML_DOT__peg_._2519 or 47715__SBML_DOTwSBML_DOT__peg_._473 or 47715__SBML_DOTwSBML_DOT__peg_._615 or 47715__SBML_DOTwSBML_DOT__peg_._952)

61. ATP phosphohydrolase (ferric-ion-transporting) (rxn05195_c), EC 3.6.3.30, 7.2.2.e
   H2O [cytosol] + ATP [cytosol] + fe3 [extracellular] => ADP [cytosol] + Phosphate [cytosol] + H+ [cytosol] + fe3 [cytosol]

62. Proton sodium antiport (rxn05209_c)
   H+ [cytosol] + Na+ [extracellular] <=> H+ [extracellular] + Na+ [cytosol]
   Genes: 47715__SBML_DOTwSBML_DOT__peg_._88 or 47715__SBML_DOTwSBML_DOT__peg_._206 or 47715__SBML_DOTwSBML_DOT__peg_._206

63. manganese transport in via proton symport (rxn05618_c), EC 2.A.55.-.-
   Mn2+ [extracellular] + H+ [extracellular] => Mn2+ [cytosol] + H+ [cytosol]
   Genes: 47715__SBML_DOTwSBML_DOT__peg_._1340 or 47715__SBML_DOTwSBML_DOT__peg_._1785

64. cobalt transport in/out via permease (no H+) (rxn10474_c)
   Co2+ [cytosol] <=> Co2+ [extracellular]
   Genes: 47715__SBML_DOTwSBML_DOT__peg_._104 or 47715__SBML_DOTwSBML_DOT__peg_._2910

65. arsenobetaine transport in via ABC system (rxn05504_c)
   H2O [cytosol] + ATP [cytosol] + ARSENOBETAINE [extracellular] => ADP [cytosol] + Phosphate [cytosol] + H+ [cytosol] + ARSENOBETAINE [cytosol]
   Genes: (47715__SBML_DOTwSBML_DOT__peg_._1131 or 47715__SBML_DOTwSBML_DOT__peg_._1611) and (47715__SBML_DOTwSBML_DOT__peg_._1131 or 47715__SBML_DOTwSBML_DOT__peg_._1612) and (47715__SBML_DOTwSBML_DOT__peg_._1132 or 47715__SBML_DOTwSBML_DOT__peg_._1610)

66. L-methionine S-oxide transport via ABC system (rxn05613_c)
   H2O [cytosol] + ATP [cytosol] + L-Methionine S-oxide [extracellular] => ADP [cytosol] + Phosphate [cytosol] + H+ [cytosol] + L-Methionine S-oxide [cytosol]
   Genes: (47715__SBML_DOTwSBML_DOT__peg_._2549 or 47715__SBML_DOTwSBML_DOT__peg_._2551 or 47715__SBML_DOTwSBML_DOT__peg_._313 or 47715__SBML_DOTwSBML_DOT__peg_._842) and 47715__SBML_DOTwSBML_DOT__peg_._2547

67. Mercury (Hg+2) ABC transporter (rxn10343_c)
   H2O [cytosol] + ATP [cytosol] + Hg2+ [cytosol] => ADP [cytosol] + Phosphate [cytosol] + H+ [cytosol] + Hg2+ [extracellular]
   Genes: 47715__SBML_DOTwSBML_DOT__peg_._1968 or 47715__SBML_DOTwSBML_DOT__peg_._679

68. oligopeptide-transporting ATPase (rxn05544_c), EC 3.6.3.23, 3.A.1.5.-
   H2O [cytosol] + ATP [cytosol] + Ala-Leu [extracellular] => ADP [cytosol] + Phosphate [cytosol] + H+ [cytosol] + Ala-Leu [cytosol]
   Genes: (47715__SBML_DOTwSBML_DOT__peg_._1700 or 47715__SBML_DOTwSBML_DOT__peg_._1826 or 47715__SBML_DOTwSBML_DOT__peg_._2115) or (47715__SBML_DOTwSBML_DOT__peg_._1698 or 47715__SBML_DOTwSBML_DOT__peg_._1823 or 47715__SBML_DOTwSBML_DOT__peg_._2117) or (47715__SBML_DOTwSBML_DOT__peg_._1699 or 47715__SBML_DOTwSBML_DOT__peg_._1825 or 47715__SBML_DOTwSBML_DOT__peg_._2114) or (47715__SBML_DOTwSBML_DOT__peg_._1695 or 47715__SBML_DOTwSBML_DOT__peg_._1696 or 47715__SBML_DOTwSBML_DOT__peg_._2118 or 47715__SBML_DOTwSBML_DOT__peg_._2519 or 47715__SBML_DOTwSBML_DOT__peg_._473 or 47715__SBML_DOTwSBML_DOT__peg_._615 or 47715__SBML_DOTwSBML_DOT__peg_._952)

69. cysteate transport via ABC system (rxn05599_c)
   H2O [cytosol] + ATP [cytosol] + L-Cysteate [extracellular] => ADP [cytosol] + Phosphate [cytosol] + H+ [cytosol] + L-Cysteate [cytosol]
   Genes: 47715__SBML_DOTwSBML_DOT__peg_._1311

70. oligopeptide-transporting ATPase (rxn05537_c), EC 3.6.3.23
   H2O [cytosol] + ATP [cytosol] + gly-asp-L [extracellular] => ADP [cytosol] + Phosphate [cytosol] + H+ [cytosol] + gly-asp-L [cytosol]
   Genes: (47715__SBML_DOTwSBML_DOT__peg_._1700 or 47715__SBML_DOTwSBML_DOT__peg_._1826 or 47715__SBML_DOTwSBML_DOT__peg_._2115) or (47715__SBML_DOTwSBML_DOT__peg_._1698 or 47715__SBML_DOTwSBML_DOT__peg_._1823 or 47715__SBML_DOTwSBML_DOT__peg_._2117) or (47715__SBML_DOTwSBML_DOT__peg_._1699 or 47715__SBML_DOTwSBML_DOT__peg_._1825 or 47715__SBML_DOTwSBML_DOT__peg_._2114) or (47715__SBML_DOTwSBML_DOT__peg_._1695 or 47715__SBML_DOTwSBML_DOT__peg_._1696 or 47715__SBML_DOTwSBML_DOT__peg_._2118 or 47715__SBML_DOTwSBML_DOT__peg_._2519 or 47715__SBML_DOTwSBML_DOT__peg_._473 or 47715__SBML_DOTwSBML_DOT__peg_._615 or 47715__SBML_DOTwSBML_DOT__peg_._952)

71. Carnitine-ABC transport (rxn05180_c)
   H2O [cytosol] + ATP [cytosol] + Carnitine [extracellular] => ADP [cytosol] + Phosphate [cytosol] + H+ [cytosol] + Carnitine [cytosol]
   Genes: 47715__SBML_DOTwSBML_DOT__peg_._744

72. MOPS transport via ABC system (rxn05620_c)
   H2O [cytosol] + ATP [cytosol] + MOPS [extracellular] => ADP [cytosol] + Phosphate [cytosol] + H+ [cytosol] + MOPS [cytosol]
   Genes: 47715__SBML_DOTwSBML_DOT__peg_._1311

73. cytochrome oxidase bd (menaquinol-8: 2 protons) (rxn10806_c)
   0.5 O2 [cytosol] + 2 H+ [cytosol] + Menaquinol 8 [cytosol] => H2O [cytosol] + 2 H+ [extracellular] + Menaquinone 8 [cytosol]
   Genes: (47715__SBML_DOTwSBML_DOT__peg_._1559 or 47715__SBML_DOTwSBML_DOT__peg_._798 or 47715__SBML_DOTwSBML_DOT__peg_._799) or (47715__SBML_DOTwSBML_DOT__peg_._1560 or 47715__SBML_DOTwSBML_DOT__peg_._798 or 47715__SBML_DOTwSBML_DOT__peg_._799)

74. Crotono-betaine ABC transport (rxn05192_c)
   H2O [cytosol] + ATP [cytosol] + crotonobetaine [extracellular] => ADP [cytosol] + Phosphate [cytosol] + H+ [cytosol] + crotonobetaine [cytosol]
   Genes: (47715__SBML_DOTwSBML_DOT__peg_._1131 or 47715__SBML_DOTwSBML_DOT__peg_._1611) and (47715__SBML_DOTwSBML_DOT__peg_._1131 or 47715__SBML_DOTwSBML_DOT__peg_._1612) and (47715__SBML_DOTwSBML_DOT__peg_._1132 or 47715__SBML_DOTwSBML_DOT__peg_._1610)

75. sulfoacetate transport via ABC system (rxn05656_c)
   H2O [cytosol] + ATP [cytosol] + Sulfoacetate [extracellular] => ADP [cytosol] + Phosphate [cytosol] + H+ [cytosol] + Sulfoacetate [cytosol]
   Genes: 47715__SBML_DOTwSBML_DOT__peg_._1311

76. Dipeptide transport via ABC system (gly-pro-L) (rxn05538_c), EC 3.A.1.5.-
   H2O [cytosol] + ATP [cytosol] + gly-pro-L [extracellular] => ADP [cytosol] + Phosphate [cytosol] + H+ [cytosol] + gly-pro-L [cytosol]
   Genes: (47715__SBML_DOTwSBML_DOT__peg_._1700 or 47715__SBML_DOTwSBML_DOT__peg_._1826 or 47715__SBML_DOTwSBML_DOT__peg_._2115) or (47715__SBML_DOTwSBML_DOT__peg_._1698 or 47715__SBML_DOTwSBML_DOT__peg_._1823 or 47715__SBML_DOTwSBML_DOT__peg_._2117) or (47715__SBML_DOTwSBML_DOT__peg_._1699 or 47715__SBML_DOTwSBML_DOT__peg_._1825 or 47715__SBML_DOTwSBML_DOT__peg_._2114) or (47715__SBML_DOTwSBML_DOT__peg_._1695 or 47715__SBML_DOTwSBML_DOT__peg_._1696 or 47715__SBML_DOTwSBML_DOT__peg_._2118 or 47715__SBML_DOTwSBML_DOT__peg_._2519 or 47715__SBML_DOTwSBML_DOT__peg_._473 or 47715__SBML_DOTwSBML_DOT__peg_._615 or 47715__SBML_DOTwSBML_DOT__peg_._952)

77. maltohexaose transport via ABC system (rxn10174_c)
   H2O [cytosol] + ATP [cytosol] + Maltohexaose [extracellular] => ADP [cytosol] + Phosphate [cytosol] + H+ [cytosol] + Maltohexaose [cytosol]
   Genes: 47715__SBML_DOTwSBML_DOT__peg_._2821

78. Gly-Leu ABC transporters (rxn12849_c), EC 3.A.1.5.-
   H2O [cytosol] + ATP [cytosol] + Gly-Leu [extracellular] => ADP [cytosol] + Phosphate [cytosol] + H+ [cytosol] + Gly-Leu [cytosol]
   Genes: (47715__SBML_DOTwSBML_DOT__peg_._1700 or 47715__SBML_DOTwSBML_DOT__peg_._1826 or 47715__SBML_DOTwSBML_DOT__peg_._2115) or (47715__SBML_DOTwSBML_DOT__peg_._1698 or 47715__SBML_DOTwSBML_DOT__peg_._1823 or 47715__SBML_DOTwSBML_DOT__peg_._2117) or (47715__SBML_DOTwSBML_DOT__peg_._1699 or 47715__SBML_DOTwSBML_DOT__peg_._1825 or 47715__SBML_DOTwSBML_DOT__peg_._2114) or (47715__SBML_DOTwSBML_DOT__peg_._1695 or 47715__SBML_DOTwSBML_DOT__peg_._1696 or 47715__SBML_DOTwSBML_DOT__peg_._2118 or 47715__SBML_DOTwSBML_DOT__peg_._2519 or 47715__SBML_DOTwSBML_DOT__peg_._473 or 47715__SBML_DOTwSBML_DOT__peg_._615 or 47715__SBML_DOTwSBML_DOT__peg_._952)

79. ABC-type manganese permease complex (rxn05149_c), EC 3.6.3.35, 3.A.1.15.-, 7.2.2.c
   H2O [cytosol] + ATP [cytosol] + Mn2+ [extracellular] => ADP [cytosol] + Phosphate [cytosol] + Mn2+ [cytosol] + H+ [cytosol]
   Genes: 47715__SBML_DOTwSBML_DOT__peg_._1330 and 47715__SBML_DOTwSBML_DOT__peg_._1331 and 47715__SBML_DOTwSBML_DOT__peg_._1332

80. O2 transport via diffusion (rxn05468_c)
   O2 [extracellular] <=> O2 [cytosol]

81. Dipeptide transport via ABC system (gly-glu) (rxn05534_c)
   H2O [cytosol] + ATP [cytosol] + gly-glu-L [extracellular] => ADP [cytosol] + Phosphate [cytosol] + H+ [cytosol] + gly-glu-L [cytosol]
   Genes: (47715__SBML_DOTwSBML_DOT__peg_._1700 or 47715__SBML_DOTwSBML_DOT__peg_._1826 or 47715__SBML_DOTwSBML_DOT__peg_._2115) or (47715__SBML_DOTwSBML_DOT__peg_._1698 or 47715__SBML_DOTwSBML_DOT__peg_._1823 or 47715__SBML_DOTwSBML_DOT__peg_._2117) or (47715__SBML_DOTwSBML_DOT__peg_._1699 or 47715__SBML_DOTwSBML_DOT__peg_._1825 or 47715__SBML_DOTwSBML_DOT__peg_._2114) or (47715__SBML_DOTwSBML_DOT__peg_._1695 or 47715__SBML_DOTwSBML_DOT__peg_._1696 or 47715__SBML_DOTwSBML_DOT__peg_._2118 or 47715__SBML_DOTwSBML_DOT__peg_._2519 or 47715__SBML_DOTwSBML_DOT__peg_._473 or 47715__SBML_DOTwSBML_DOT__peg_._615 or 47715__SBML_DOTwSBML_DOT__peg_._952)

82. methanesulfonate transport via ABC system (rxn05621_c)
   H2O [cytosol] + ATP [cytosol] + methanesulfonate [extracellular] => ADP [cytosol] + Phosphate [cytosol] + H+ [cytosol] + methanesulfonate [cytosol]
   Genes: 47715__SBML_DOTwSBML_DOT__peg_._1311

83. oligopeptide-transporting ATPase (rxn05540_c), EC 3.6.3.23, 3.A.1.5.-
   H2O [cytosol] + ATP [cytosol] + Ala-Gln [extracellular] => ADP [cytosol] + Phosphate [cytosol] + H+ [cytosol] + Ala-Gln [cytosol]
   Genes: (47715__SBML_DOTwSBML_DOT__peg_._1700 or 47715__SBML_DOTwSBML_DOT__peg_._1826 or 47715__SBML_DOTwSBML_DOT__peg_._2115) or (47715__SBML_DOTwSBML_DOT__peg_._1698 or 47715__SBML_DOTwSBML_DOT__peg_._1823 or 47715__SBML_DOTwSBML_DOT__peg_._2117) or (47715__SBML_DOTwSBML_DOT__peg_._1699 or 47715__SBML_DOTwSBML_DOT__peg_._1825 or 47715__SBML_DOTwSBML_DOT__peg_._2114) or (47715__SBML_DOTwSBML_DOT__peg_._1695 or 47715__SBML_DOTwSBML_DOT__peg_._1696 or 47715__SBML_DOTwSBML_DOT__peg_._2118 or 47715__SBML_DOTwSBML_DOT__peg_._2519 or 47715__SBML_DOTwSBML_DOT__peg_._473 or 47715__SBML_DOTwSBML_DOT__peg_._615 or 47715__SBML_DOTwSBML_DOT__peg_._952)

84. Uracil permease (rxn05197_c), EC 2.A.40.-.-
   H+ [extracellular] + Uracil [extracellular] <=> H+ [cytosol] + Uracil [cytosol]
   Genes: 47715__SBML_DOTwSBML_DOT__peg_._2284

85. ATP phosphohydrolase (polar-amino-acid-importing) (rxn05155_c), EC 3.6.3.21, 7.4.2.1
   H2O [cytosol] + ATP [cytosol] + L-Glutamine [extracellular] => ADP [cytosol] + Phosphate [cytosol] + L-Glutamine [cytosol] + H+ [cytosol]
   Genes: 47715__SBML_DOTwSBML_DOT__peg_._1749 or 47715__SBML_DOTwSBML_DOT__peg_._892

86. Dipeptide transport via ABC system (met-ala) (rxn05536_c), EC 3.A.1.5.-
   H2O [cytosol] + ATP [cytosol] + met-L-ala-L [extracellular] => ADP [cytosol] + Phosphate [cytosol] + H+ [cytosol] + met-L-ala-L [cytosol]
   Genes: (47715__SBML_DOTwSBML_DOT__peg_._1700 or 47715__SBML_DOTwSBML_DOT__peg_._1826 or 47715__SBML_DOTwSBML_DOT__peg_._2115) or (47715__SBML_DOTwSBML_DOT__peg_._1698 or 47715__SBML_DOTwSBML_DOT__peg_._1823 or 47715__SBML_DOTwSBML_DOT__peg_._2117) or (47715__SBML_DOTwSBML_DOT__peg_._1699 or 47715__SBML_DOTwSBML_DOT__peg_._1825 or 47715__SBML_DOTwSBML_DOT__peg_._2114) or (47715__SBML_DOTwSBML_DOT__peg_._1695 or 47715__SBML_DOTwSBML_DOT__peg_._1696 or 47715__SBML_DOTwSBML_DOT__peg_._2118 or 47715__SBML_DOTwSBML_DOT__peg_._2519 or 47715__SBML_DOTwSBML_DOT__peg_._473 or 47715__SBML_DOTwSBML_DOT__peg_._615 or 47715__SBML_DOTwSBML_DOT__peg_._952)

87. Dipeptide transport via ABC system (gly-asn) (rxn05546_c), EC 3.A.1.5.-
   H2O [cytosol] + ATP [cytosol] + gly-asn-L [extracellular] => ADP [cytosol] + Phosphate [cytosol] + H+ [cytosol] + gly-asn-L [cytosol]
   Genes: (47715__SBML_DOTwSBML_DOT__peg_._1700 or 47715__SBML_DOTwSBML_DOT__peg_._1826 or 47715__SBML_DOTwSBML_DOT__peg_._2115) or (47715__SBML_DOTwSBML_DOT__peg_._1698 or 47715__SBML_DOTwSBML_DOT__peg_._1823 or 47715__SBML_DOTwSBML_DOT__peg_._2117) or (47715__SBML_DOTwSBML_DOT__peg_._1699 or 47715__SBML_DOTwSBML_DOT__peg_._1825 or 47715__SBML_DOTwSBML_DOT__peg_._2114) or (47715__SBML_DOTwSBML_DOT__peg_._1695 or 47715__SBML_DOTwSBML_DOT__peg_._1696 or 47715__SBML_DOTwSBML_DOT__peg_._2118 or 47715__SBML_DOTwSBML_DOT__peg_._2519 or 47715__SBML_DOTwSBML_DOT__peg_._473 or 47715__SBML_DOTwSBML_DOT__peg_._615 or 47715__SBML_DOTwSBML_DOT__peg_._952)

88. Potassium uptake (rxn05206_c), EC 1.A.1.-.-
   K+ [extracellular] <=> K+ [cytosol]
   Genes: 47715__SBML_DOTwSBML_DOT__peg_._37

89. oligopeptide-transporting ATPase (rxn05543_c), EC 3.6.3.23, 3.A.1.5.-
   H2O [cytosol] + ATP [cytosol] + Ala-His [extracellular] => ADP [cytosol] + Phosphate [cytosol] + H+ [cytosol] + Ala-His [cytosol]
   Genes: (47715__SBML_DOTwSBML_DOT__peg_._1700 or 47715__SBML_DOTwSBML_DOT__peg_._1826 or 47715__SBML_DOTwSBML_DOT__peg_._2115) or (47715__SBML_DOTwSBML_DOT__peg_._1698 or 47715__SBML_DOTwSBML_DOT__peg_._1823 or 47715__SBML_DOTwSBML_DOT__peg_._2117) or (47715__SBML_DOTwSBML_DOT__peg_._1699 or 47715__SBML_DOTwSBML_DOT__peg_._1825 or 47715__SBML_DOTwSBML_DOT__peg_._2114) or (47715__SBML_DOTwSBML_DOT__peg_._1695 or 47715__SBML_DOTwSBML_DOT__peg_._1696 or 47715__SBML_DOTwSBML_DOT__peg_._2118 or 47715__SBML_DOTwSBML_DOT__peg_._2519 or 47715__SBML_DOTwSBML_DOT__peg_._473 or 47715__SBML_DOTwSBML_DOT__peg_._615 or 47715__SBML_DOTwSBML_DOT__peg_._952)

90. thiamine transport via ABC system (rxn05177_c), EC 7.6.2.p
   H2O [cytosol] + ATP [cytosol] + Thiamin [extracellular] => ADP [cytosol] + Phosphate [cytosol] + H+ [cytosol] + Thiamin [cytosol]
   Genes: 47715__SBML_DOTwSBML_DOT__peg_._462 and 47715__SBML_DOTwSBML_DOT__peg_._463

91. Myo-inositol transporter 1 (rxn05593_c)
   H+ [extracellular] + L-Inositol [extracellular] <=> H+ [cytosol] + L-Inositol [cytosol]
   Genes: 47715__SBML_DOTwSBML_DOT__peg_._1954 or 47715__SBML_DOTwSBML_DOT__peg_._558

92. CO2 transporter via diffusion (rxn05467_c)
   CO2 [extracellular] <=> CO2 [cytosol]

93. L-valine transport in via proton symport (rxn05669_c)
   H+ [extracellular] + L-Valine [extracellular] => H+ [cytosol] + L-Valine [cytosol]

94. sulfate transport in via proton symport (rxn05651_c), EC 2.A.53.-.-
   Sulfate [extracellular] + H+ [extracellular] => Sulfate [cytosol] + H+ [cytosol]

95. Octadecanoate transport via proton symport (rxn10161_c)
   H+ [extracellular] + ocdca [extracellular] => H+ [cytosol] + ocdca [cytosol]

96. ARGt2 (rxn05303_c)
   L-Arginine [extracellular] + H+ [extracellular] => L-Arginine [cytosol] + H+ [cytosol]

97. NADH dehydrogenase (demethylmenaquinone-8 & 2.8 protons) (rxn10124_c), EC 1.6.5.3
   NAD [cytosol] + 2.8 H+ [extracellular] + 2-Demethylmenaquinol 8 [cytosol] => NADH [cytosol] + 3.8 H+ [cytosol] + 2-Demethylmenaquinone 8 [cytosol]

98. Pantothenate sodium symporter (rxn10180_c)
   PAN [extracellular] + Na+ [extracellular] => PAN [cytosol] + Na+ [cytosol]

99. L-tryptophan transport in via proton symport (rxn05663_c), EC 2.A.3.1.-
   L-Tryptophan [extracellular] + H+ [extracellular] => L-Tryptophan [cytosol] + H+ [cytosol]

100. folate transport via proton simport (rxn05255_c)
   H+ [extracellular] + Folate [extracellular] => H+ [cytosol] + Folate [cytosol]

101. NMN permease (rxn10181_c)
   Nicotinamide ribonucleotide [extracellular] => Nicotinamide ribonucleotide [cytosol]

102. calcium transport in/out via proton antiporter (rxn05514_c), EC 2.A.19.-.-
   Ca2+ [extracellular] + H+ [cytosol] => Ca2+ [cytosol] + H+ [extracellular]

103. spermidine transport via ABC system (rxn05175_c), EC 3.6.3.31
   H2O [cytosol] + ATP [cytosol] + Spermidine [extracellular] => ADP [cytosol] + Phosphate [cytosol] + H+ [cytosol] + Spermidine [cytosol]

104. Heme transport via ABC system (rxn05148_c)
   H2O [cytosol] + ATP [cytosol] + Heme [extracellular] => ADP [cytosol] + Phosphate [cytosol] + Heme [cytosol] + H+ [cytosol]

105. Menaquinone transport (rxn12664_c)
   Menaquinone 7 [extracellular] => Menaquinone 7 [cytosol]

106. chlorideion transport out via diffusion (rxn10473_c)
   Cl- [extracellular] => Cl- [cytosol]

107. Branched chain amino acid:H+ symporter (Isoleucine) (rxn05244_c)
   H+ [extracellular] + L-Isoleucine [extracellular] => H+ [cytosol] + L-Isoleucine [cytosol]

108. Copper transport via ABC system (rxn10481_c)
   H2O [cytosol] + ATP [cytosol] + Cu2+ [extracellular] => ADP [cytosol] + Phosphate [cytosol] + Cu2+ [cytosol] + H+ [cytosol]
   Genes: 47715__SBML_DOTwSBML_DOT__peg_._1968 or 47715__SBML_DOTwSBML_DOT__peg_._679

109. Copper-transporting ATPase (rxn05528_c), EC 3.6.3.-, 3.6.3.4, 3.A.3.-.-
   H2O [cytosol] + ATP [cytosol] + Cu2+ [cytosol] => ADP [cytosol] + Phosphate [cytosol] + Cu2+ [extracellular] + H+ [cytosol]
   Genes: 47715__SBML_DOTwSBML_DOT__peg_._1968 or 47715__SBML_DOTwSBML_DOT__peg_._679

110. Mg2+-importing ATPase (rxn10571_c), EC 3.6.3.2, 7.2.2.m
   H2O [cytosol] + ATP [cytosol] + Mg [extracellular] => ADP [cytosol] + Phosphate [cytosol] + H+ [cytosol] + Mg [cytosol]

111. magnesium transport in/out via permease (no H+) (rxn05616_c), EC 1.A.35.-.-
   Mg [cytosol] <=> Mg [extracellular]
   Genes: 47715__SBML_DOTwSBML_DOT__peg_._104 or 47715__SBML_DOTwSBML_DOT__peg_._2910

112. monosaccharide-transporting ATPase (rxn05160_c), EC 3.6.3.17
   H2O [cytosol] + ATP [cytosol] + D-Ribose [extracellular] => ADP [cytosol] + Phosphate [cytosol] + H+ [cytosol] + D-Ribose [cytosol]
   Genes: 47715__SBML_DOTwSBML_DOT__peg_._449 and 47715__SBML_DOTwSBML_DOT__peg_._450 and 47715__SBML_DOTwSBML_DOT__peg_._451

113. D-ribose transport out via ABC system (rxn05644_c), EC 3.A.1.2.-
   H2O [cytosol] + ATP [cytosol] + D-Ribose [cytosol] => ADP [cytosol] + Phosphate [cytosol] + H+ [cytosol] + D-Ribose [extracellular]
   Genes: 47715__SBML_DOTwSBML_DOT__peg_._449 and 47715__SBML_DOTwSBML_DOT__peg_._450 and 47715__SBML_DOTwSBML_DOT__peg_._451